KBase model GCF_000184745.1: Folate biosynthesis
Organism: Variovorax paradoxus EPS
13 reactions and 8 genes.
The model file names no subsystems; reactions are grouped by the subsystem or pathway that their identifiers have in BiGG, VMH, KEGG or MetaCyc, so a group may be only a fragment of its pathway.

1. chorismate:L-glutamine aminotransferase (rxn01257_c0), EC 2.6.1.85
   L-Glutamine + Chorismate ⇌ L-Glutamate + ADC  (cytosol)
   Genes: VARPA_RS03135 or VARPA_RS03135

2. 7,8-dihydropteroate:L-glutamate ligase (ADP-forming) (rxn01603_c0), EC 6.3.2.12, 6.3.2.17
   ATP + L-Glutamate + Dihydropteroate → ADP + Phosphate + H+ + Dihydrofolate  (cytosol)
   Genes: VARPA_RS21725

3. Tetrahydrofolate:L-glutamate gamma-ligase (ADP-forming) (rxn00689_c0), EC 6.3.2.17
   ATP + L-Glutamate + Tetrahydrofolate → ADP + Phosphate + H+ + THF-L-glutamate  (cytosol)
   Genes: VARPA_RS21725

4. 4-amino-4-deoxychorismate pyruvate-lyase (rxn03841_c0), EC 4.1.3.38
   ADC → Pyruvate + H+ + ABEE  (cytosol)

5. 2-amino-4-hydroxy-6-hydroxymethyl-7,8-dihydropteridine-diphosphate:4-aminobenzoate 2-amino-4-hydroxydihydropteridine-6-methenyltransferase (rxn02201_c0), EC 2.5.1.15
   ABEE + 2-Amino-4-hydroxy-6-hydroxymethyl-7-8-dihydropteridinediphosphate → PPi + H+ + Dihydropteroate  (cytosol)
   Genes: VARPA_RS16460

6. 2-amino-4-hydroxy-6-hydroxymethyl-7,8-dihydropteridine:4-aminobenzoate 2-amino-4-hydroxydihydropteridine-6-methenyltransferase (rxn02200_c0), EC 2.5.1.15
   ABEE + 6-hydroxymethyl dihydropterin ⇌ H2O + Dihydropteroate  (cytosol)
   Genes: VARPA_RS16460

7. GTP 8,9-hydrolase (rxn00302_c0), EC 3.5.4.16
   H2O + GTP → Formamidopyrimidine nucleoside triphosphate  (cytosol)
   Genes: VARPA_RS23875

8. formamidopyrimidine nucleoside triphosphate amidohydrolase (rxn03419_c0), EC 3.5.4.16
   H2O + Formamidopyrimidine nucleoside triphosphate ⇌ Formate + H+ + 2,5-Diaminopyrimidine nucleoside triphosphate  (cytosol)
   Genes: VARPA_RS23875

9. 2,5-Diaminopyrimidine nucleoside triphosphate mutase (rxn03421_c0), EC 3.5.4.16
   2,5-Diaminopyrimidine nucleoside triphosphate ⇌ 2,5-Diamino-6-(5'-triphosphoryl-3',4'-trihydroxy-2'-oxopentyl)- amino-4-oxopyrimidine  (cytosol)
   Genes: VARPA_RS23875

10. 2-Amino-4-hydroxy-6-(erythro-1,2,3-trihydroxypropyl) dihydropteridine triphosphate hydrolase (rxn03174_c0), EC 3.5.4.16
   2,5-Diamino-6-(5'-triphosphoryl-3',4'-trihydroxy-2'-oxopentyl)- amino-4-oxopyrimidine → H2O + 7,8-Dihydroneopterin 3'-triphosphate  (cytosol)
   Genes: VARPA_RS23875

11. 2-Amino-4-hydroxy-6-(erythro-1,2,3-trihydroxypropyl) dihydropteridine triphosphate phosphohydrolase (alkaline optimum) (rxn03167_c0), EC 3.1.3.1
   3 H2O + 7,8-Dihydroneopterin 3'-triphosphate → 3 Phosphate + 3 H+ + Dihydroneopterin  (cytosol)
   Genes: VARPA_RS29270 and VARPA_RS17050

12. 2-amino-4-hydroxy-6-(D-erythro-1,2,3-trihydroxypropyl)-7,8-dihydropteridine glycolaldehyde-lyase (rxn02504_c0), EC 4.1.2.25
   Dihydroneopterin ⇌ Glycolaldehyde + 6-hydroxymethyl dihydropterin  (cytosol)
   Genes: VARPA_RS05165

13. ATP:2-amino-4-hydroxy-6-hydroxymethyl-7,8-dihydropteridine 6'-pyrophosphotransferase (rxn02503_c0), EC 2.7.6.3
   ATP + 6-hydroxymethyl dihydropterin ⇌ AMP + H+ + 2-Amino-4-hydroxy-6-hydroxymethyl-7-8-dihydropteridinediphosphate  (cytosol)
   Genes: VARPA_RS08135

Genes: VARPA_RS16460, VARPA_RS05165, VARPA_RS23875, VARPA_RS08135, VARPA_RS29270, VARPA_RS17050, VARPA_RS03135, VARPA_RS21725